Organism: Homo sapiens

Associated metabolites
PA(18:3(9Z,12Z,15Z)/20:4(5Z,8Z,11Z,13E)+=O(15)); PA(18:3(9Z,12Z,15Z)/20:4(5Z,8Z,11Z,13E)-OH(15S)); PA(18:3(9Z,12Z,15Z)/20:4(5Z,8Z,11Z,14Z)); PA(18:3(9Z,12Z,15Z)/20:4(5Z,8Z,11Z,14Z)-OH(16R)); PA(18:3(9Z,12Z,15Z)/20:4(5Z,8Z,11Z,14Z)-OH(17)); PA(18:3(9Z,12Z,15Z)/20:4(5Z,8Z,11Z,14Z)-OH(18R)); PA(18:3(9Z,12Z,15Z)/20:4(5Z,8Z,11Z,14Z)-OH(19S)); PA(18:3(9Z,12Z,15Z)/20:4(5Z,8Z,11Z,14Z)-OH(20)); PA(18:3(9Z,12Z,15Z)/20:4(6E,8Z,11Z,13E)-2OH(5S,15S)); PA(18:3(9Z,12Z,15Z)/20:4(6E,8Z,11Z,14Z)+=O(5)); PA(18:3(9Z,12Z,15Z)/20:4(6E,8Z,11Z,14Z)-OH(5S)); PA(18:3(9Z,12Z,15Z)/20:4(6Z,8E,10E,14Z)-2OH(5S,12R)); PA(18:3(9Z,12Z,15Z)/20:4(7E,9E,11Z,13E)-3OH(5S,6R,15S)); PA(18:3(9Z,12Z,15Z)/20:4(8Z,11Z,14Z,17Z)); PA(18:3(9Z,12Z,15Z)/20:4(8Z,11Z,14Z,17Z)-2OH(5S,6R)); PA(18:3(9Z,12Z,15Z)/20:5(5Z,8Z,10E,14Z,17Z)-OH(12)); PA(18:3(9Z,12Z,15Z)/20:5(5Z,8Z,11Z,14Z,16E)-OH(18)); PA(18:3(9Z,12Z,15Z)/20:5(5Z,8Z,11Z,14Z,16E)-OH(18R)); PA(18:3(9Z,12Z,15Z)/20:5(5Z,8Z,11Z,14Z,17Z)); PA(18:3(9Z,12Z,15Z)/20:5(6E,8Z,11Z,14Z,17Z)-OH(5)); PA(18:3(9Z,12Z,15Z)/20:5(7Z,9Z,11E,13E,17Z)-3OH(5,6,15)); PA(18:3(9Z,12Z,15Z)/22:0); PA(18:3(9Z,12Z,15Z)/22:1(13Z)); PA(18:3(9Z,12Z,15Z)/22:2(13Z,16Z)); PA(18:3(9Z,12Z,15Z)/22:4(7Z,10Z,13Z,16Z)); PA(18:3(9Z,12Z,15Z)/22:5(4Z,7Z,10Z,13Z,16Z)); PA(18:3(9Z,12Z,15Z)/22:5(4Z,7Z,10Z,13Z,19Z)-O(16,17)); PA(18:3(9Z,12Z,15Z)/22:5(7Z,10Z,13Z,16Z,19Z)); PA(18:3(9Z,12Z,15Z)/22:6(4Z,7Z,10Z,12E,16Z,19Z)-OH(14)); PA(18:3(9Z,12Z,15Z)/22:6(4Z,7Z,10Z,13E,15E,19Z)-OH(17)); PA(18:3(9Z,12Z,15Z)/22:6(4Z,7Z,10Z,13Z,16Z,19Z)); PA(18:3(9Z,12Z,15Z)/22:6(4Z,7Z,11E,13Z,15E,19Z)-2OH(10S,17)); PA(18:3(9Z,12Z,15Z)/22:6(4Z,8Z,10Z,13Z,16Z,19Z)-OH(7)); PA(18:3(9Z,12Z,15Z)/22:6(5Z,7Z,10Z,13Z,16Z,19Z)-OH(4)); PA(18:3(9Z,12Z,15Z)/22:6(5Z,8E,10Z,13Z,15E,19Z)-2OH(7S, 17S)); PA(18:3(9Z,12Z,15Z)/24:0); PA(18:3(9Z,12Z,15Z)/24:1(15Z)); PA(18:3(9Z,12Z,15Z)/5-iso PGF2VI); PA(18:3(9Z,12Z,15Z)/6 keto-PGF1alpha); PA(18:3(9Z,12Z,15Z)/LTE4); PA(18:3(9Z,12Z,15Z)/PGD1); PA(18:3(9Z,12Z,15Z)/PGD2); PA(18:3(9Z,12Z,15Z)/PGE1); PA(18:3(9Z,12Z,15Z)/PGE2); PA(18:3(9Z,12Z,15Z)/PGF1alpha); PA(18:3(9Z,12Z,15Z)/PGF2alpha); PA(18:3(9Z,12Z,15Z)/PGJ2); PA(18:3(9Z,12Z,15Z)/TXB2); PA(18:4(6Z,9Z,12Z,15Z)/14:0); PA(18:4(6Z,9Z,12Z,15Z)/14:1(9Z)); PA(18:4(6Z,9Z,12Z,15Z)/15:0); PA(18:4(6Z,9Z,12Z,15Z)/16:0); PA(18:4(6Z,9Z,12Z,15Z)/16:1(9Z)); PA(18:4(6Z,9Z,12Z,15Z)/18:0); PA(18:4(6Z,9Z,12Z,15Z)/18:1(11Z)); PA(18:4(6Z,9Z,12Z,15Z)/18:1(12Z)-2OH(9,10)); PA(18:4(6Z,9Z,12Z,15Z)/18:1(12Z)-O(9S,10R)); PA(18:4(6Z,9Z,12Z,15Z)/18:1(9Z)); PA(18:4(6Z,9Z,12Z,15Z)/18:1(9Z)-O(12,13)); PA(18:4(6Z,9Z,12Z,15Z)/18:2(10E,12Z)+=O(9)); PA(18:4(6Z,9Z,12Z,15Z)/18:2(9Z,11E)+=O(13)); PA(18:4(6Z,9Z,12Z,15Z)/18:2(9Z,12Z)); PA(18:4(6Z,9Z,12Z,15Z)/18:3(10,12,15)-OH(9)); PA(18:4(6Z,9Z,12Z,15Z)/18:3(6Z,9Z,12Z)); PA(18:4(6Z,9Z,12Z,15Z)/18:3(9,11,15)-OH(13)); PA(18:4(6Z,9Z,12Z,15Z)/18:3(9Z,12Z,15Z)); PA(18:4(6Z,9Z,12Z,15Z)/18:4(6Z,9Z,12Z,15Z)); PA(18:4(6Z,9Z,12Z,15Z)/20:0); PA(18:4(6Z,9Z,12Z,15Z)/20:1(11Z)); PA(18:4(6Z,9Z,12Z,15Z)/20:2(11Z,14Z)); PA(18:4(6Z,9Z,12Z,15Z)/20:3(5Z,11Z,14Z)-O(8,9)); PA(18:4(6Z,9Z,12Z,15Z)/20:3(5Z,8Z,11Z)); PA(18:4(6Z,9Z,12Z,15Z)/20:3(5Z,8Z,11Z)-O(14R,15S)); PA(18:4(6Z,9Z,12Z,15Z)/20:3(5Z,8Z,14Z)-O(11S,12R)); PA(18:4(6Z,9Z,12Z,15Z)/20:3(6,8,11)-OH(5)); PA(18:4(6Z,9Z,12Z,15Z)/20:3(8Z,11Z,14Z)); PA(18:4(6Z,9Z,12Z,15Z)/20:3(8Z,11Z,14Z)-2OH(5,6)); PA(18:4(6Z,9Z,12Z,15Z)/20:3(8Z,11Z,14Z)-O(5,6)); PA(18:4(6Z,9Z,12Z,15Z)/20:4(5E,8Z,12Z,14Z)-OH(11R)); PA(18:4(6Z,9Z,12Z,15Z)/20:4(5Z,7E,11Z,14Z)-OH(9)); PA(18:4(6Z,9Z,12Z,15Z)/20:4(5Z,8Z,10E,14Z)-OH(12S)); PA(18:4(6Z,9Z,12Z,15Z)/20:4(5Z,8Z,11Z,13E)+=O(15)); PA(18:4(6Z,9Z,12Z,15Z)/20:4(5Z,8Z,11Z,13E)-OH(15S)); PA(18:4(6Z,9Z,12Z,15Z)/20:4(5Z,8Z,11Z,14Z)); PA(18:4(6Z,9Z,12Z,15Z)/20:4(5Z,8Z,11Z,14Z)-OH(16R)); PA(18:4(6Z,9Z,12Z,15Z)/20:4(5Z,8Z,11Z,14Z)-OH(17)); PA(18:4(6Z,9Z,12Z,15Z)/20:4(5Z,8Z,11Z,14Z)-OH(18R)); PA(18:4(6Z,9Z,12Z,15Z)/20:4(5Z,8Z,11Z,14Z)-OH(19S)); PA(18:4(6Z,9Z,12Z,15Z)/20:4(5Z,8Z,11Z,14Z)-OH(20)); PA(18:4(6Z,9Z,12Z,15Z)/20:4(6E,8Z,11Z,13E)-2OH(5S,15S)); PA(18:4(6Z,9Z,12Z,15Z)/20:4(6E,8Z,11Z,14Z)+=O(5)); PA(18:4(6Z,9Z,12Z,15Z)/20:4(6E,8Z,11Z,14Z)-OH(5S)); PA(18:4(6Z,9Z,12Z,15Z)/20:4(6Z,8E,10E,14Z)-2OH(5S,12R)); PA(18:4(6Z,9Z,12Z,15Z)/20:4(7E,9E,11Z,13E)-3OH(5S,6R,15S)); PA(18:4(6Z,9Z,12Z,15Z)/20:4(8Z,11Z,14Z,17Z)); PA(18:4(6Z,9Z,12Z,15Z)/20:4(8Z,11Z,14Z,17Z)-2OH(5S,6R)); PA(18:4(6Z,9Z,12Z,15Z)/20:5(5Z,8Z,10E,14Z,17Z)-OH(12)); PA(18:4(6Z,9Z,12Z,15Z)/20:5(5Z,8Z,11Z,14Z,16E)-OH(18)); PA(18:4(6Z,9Z,12Z,15Z)/20:5(5Z,8Z,11Z,14Z,16E)-OH(18R)); PA(18:4(6Z,9Z,12Z,15Z)/20:5(5Z,8Z,11Z,14Z,17Z)); PA(18:4(6Z,9Z,12Z,15Z)/20:5(6E,8Z,11Z,14Z,17Z)-OH(5)); PA(18:4(6Z,9Z,12Z,15Z)/20:5(7Z,9Z,11E,13E,17Z)-3OH(5,6,15)); PA(18:4(6Z,9Z,12Z,15Z)/22:0); PA(18:4(6Z,9Z,12Z,15Z)/22:1(13Z)); PA(18:4(6Z,9Z,12Z,15Z)/22:2(13Z,16Z)); PA(18:4(6Z,9Z,12Z,15Z)/22:4(7Z,10Z,13Z,16Z)); PA(18:4(6Z,9Z,12Z,15Z)/22:5(4Z,7Z,10Z,13Z,16Z)); PA(18:4(6Z,9Z,12Z,15Z)/22:5(4Z,7Z,10Z,13Z,19Z)-O(16,17)); PA(18:4(6Z,9Z,12Z,15Z)/22:5(7Z,10Z,13Z,16Z,19Z)); PA(18:4(6Z,9Z,12Z,15Z)/22:6(4Z,7Z,10Z,12E,16Z,19Z)-OH(14)); PA(18:4(6Z,9Z,12Z,15Z)/22:6(4Z,7Z,10Z,13E,15E,19Z)-OH(17)); PA(18:4(6Z,9Z,12Z,15Z)/22:6(4Z,7Z,10Z,13Z,16Z,19Z)); PA(18:4(6Z,9Z,12Z,15Z)/22:6(4Z,7Z,11E,13Z,15E,19Z)-2OH(10S,17)); PA(18:4(6Z,9Z,12Z,15Z)/22:6(4Z,8Z,10Z,13Z,16Z,19Z)-OH(7)); PA(18:4(6Z,9Z,12Z,15Z)/22:6(5Z,7Z,10Z,13Z,16Z,19Z)-OH(4)); PA(18:4(6Z,9Z,12Z,15Z)/22:6(5Z,8E,10Z,13Z,15E,19Z)-2OH(7S, 17S)); PA(18:4(6Z,9Z,12Z,15Z)/24:0); PA(18:4(6Z,9Z,12Z,15Z)/24:1(15Z)); PA(18:4(6Z,9Z,12Z,15Z)/5-iso PGF2VI); PA(18:4(6Z,9Z,12Z,15Z)/6 keto-PGF1alpha); PA(18:4(6Z,9Z,12Z,15Z)/LTE4); PA(18:4(6Z,9Z,12Z,15Z)/PGD1); PA(18:4(6Z,9Z,12Z,15Z)/PGD2); PA(18:4(6Z,9Z,12Z,15Z)/PGE1); PA(18:4(6Z,9Z,12Z,15Z)/PGE2); PA(18:4(6Z,9Z,12Z,15Z)/PGF1alpha); PA(18:4(6Z,9Z,12Z,15Z)/PGF2alpha); PA(18:4(6Z,9Z,12Z,15Z)/PGJ2); PA(18:4(6Z,9Z,12Z,15Z)/TXB2); PA(19:0/18:1(12Z)-2OH(9,10)); PA(19:0/18:1(12Z)-O(9S,10R)); PA(19:0/18:1(9Z)-O(12,13)); PA(19:0/18:2(10E,12Z)+=O(9)); PA(19:0/18:2(9Z,11E)+=O(13)); PA(19:0/18:3(10,12,15)-OH(9)); PA(19:0/18:3(9,11,15)-OH(13)); PA(19:0/19:0); PA(19:0/20:0); PA(19:0/20:3(5Z,11Z,14Z)-O(8,9)); PA(19:0/20:3(5Z,8Z,11Z)-O(14R,15S)); PA(19:0/20:3(5Z,8Z,14Z)-O(11S,12R)); PA(19:0/20:3(6,8,11)-OH(5)); PA(19:0/20:3(8Z,11Z,14Z)-2OH(5,6)); PA(19:0/20:3(8Z,11Z,14Z)-O(5,6)); PA(19:0/20:4(5E,8Z,12Z,14Z)-OH(11R)); PA(19:0/20:4(5Z,7E,11Z,14Z)-OH(9)); PA(19:0/20:4(5Z,8Z,10E,14Z)-OH(12S)); PA(19:0/20:4(5Z,8Z,11Z,13E)+=O(15)); PA(19:0/20:4(5Z,8Z,11Z,13E)-OH(15S)); PA(19:0/20:4(5Z,8Z,11Z,14Z)-OH(16R)); PA(19:0/20:4(5Z,8Z,11Z,14Z)-OH(17)); PA(19:0/20:4(5Z,8Z,11Z,14Z)-OH(18R)); PA(19:0/20:4(5Z,8Z,11Z,14Z)-OH(19S)); PA(19:0/20:4(5Z,8Z,11Z,14Z)-OH(20)); PA(19:0/20:4(6E,8Z,11Z,13E)-2OH(5S,15S)); PA(19:0/20:4(6E,8Z,11Z,14Z)+=O(5)); PA(19:0/20:4(6E,8Z,11Z,14Z)-OH(5S)); PA(19:0/20:4(6Z,8E,10E,14Z)-2OH(5S,12R)); PA(19:0/20:4(7E,9E,11Z,13E)-3OH(5S,6R,15S)); PA(19:0/20:4(8Z,11Z,14Z,17Z)-2OH(5S,6R)); PA(19:0/20:5(5Z,8Z,10E,14Z,17Z)-OH(12)); PA(19:0/20:5(5Z,8Z,11Z,14Z,16E)-OH(18)); PA(19:0/20:5(5Z,8Z,11Z,14Z,16E)-OH(18R)); PA(19:0/20:5(6E,8Z,11Z,14Z,17Z)-OH(5)); PA(19:0/20:5(7Z,9Z,11E,13E,17Z)-3OH(5,6,15)); PA(19:0/21:0); PA(19:0/22:0); PA(19:0/22:5(4Z,7Z,10Z,13Z,19Z)-O(16,17)); PA(19:0/22:6(4Z,7Z,10Z,12E,16Z,19Z)-OH(14)); PA(19:0/22:6(4Z,7Z,10Z,13E,15E,19Z)-OH(17)); PA(19:0/22:6(4Z,7Z,11E,13Z,15E,19Z)-2OH(10S,17)); PA(19:0/22:6(4Z,8Z,10Z,13Z,16Z,19Z)-OH(7)); PA(19:0/22:6(5Z,7Z,10Z,13Z,16Z,19Z)-OH(4)); PA(19:0/22:6(5Z,8E,10Z,13Z,15E,19Z)-2OH(7S, 17S)); PA(19:0/5-iso PGF2VI); PA(19:0/6 keto-PGF1alpha); PA(19:0/a-21:0); PA(19:0/a-25:0); PA(19:0/i-20:0); PA(19:0/i-21:0); PA(19:0/i-22:0); PA(19:0/i-24:0); PA(19:0/LTE4); PA(19:0/PGD1); PA(19:0/PGD2); PA(19:0/PGE1); PA(19:0/PGE2); PA(19:0/PGF1alpha); PA(19:0/PGF2alpha); PA(19:0/PGJ2); PA(19:0/TXB2); PA(19:2(10Z,13Z)/18:1(12Z)-2OH(9,10)); PA(19:2(10Z,13Z)/18:1(12Z)-O(9S,10R)); PA(19:2(10Z,13Z)/18:1(9Z)-O(12,13)); PA(19:2(10Z,13Z)/18:2(10E,12Z)+=O(9)); PA(19:2(10Z,13Z)/18:2(9Z,11E)+=O(13)); PA(19:2(10Z,13Z)/18:3(10,12,15)-OH(9)); PA(19:2(10Z,13Z)/18:3(9,11,15)-OH(13)); PA(19:2(10Z,13Z)/20:3(5Z,11Z,14Z)-O(8,9)); PA(19:2(10Z,13Z)/20:3(5Z,8Z,11Z)-O(14R,15S)); PA(19:2(10Z,13Z)/20:3(5Z,8Z,14Z)-O(11S,12R)); PA(19:2(10Z,13Z)/20:3(6,8,11)-OH(5)); PA(19:2(10Z,13Z)/20:3(8Z,11Z,14Z)-2OH(5,6)); PA(19:2(10Z,13Z)/20:3(8Z,11Z,14Z)-O(5,6)); PA(19:2(10Z,13Z)/20:4(5E,8Z,12Z,14Z)-OH(11R)); PA(19:2(10Z,13Z)/20:4(5Z,7E,11Z,14Z)-OH(9)); PA(19:2(10Z,13Z)/20:4(5Z,8Z,10E,14Z)-OH(12S)); PA(19:2(10Z,13Z)/20:4(5Z,8Z,11Z,13E)+=O(15)); PA(19:2(10Z,13Z)/20:4(5Z,8Z,11Z,13E)-OH(15S)); PA(19:2(10Z,13Z)/20:4(5Z,8Z,11Z,14Z)-OH(16R)); PA(19:2(10Z,13Z)/20:4(5Z,8Z,11Z,14Z)-OH(17)); PA(19:2(10Z,13Z)/20:4(5Z,8Z,11Z,14Z)-OH(18R)); PA(19:2(10Z,13Z)/20:4(5Z,8Z,11Z,14Z)-OH(19S)); PA(19:2(10Z,13Z)/20:4(5Z,8Z,11Z,14Z)-OH(20)); PA(19:2(10Z,13Z)/20:4(6E,8Z,11Z,13E)-2OH(5S,15S)); PA(19:2(10Z,13Z)/20:4(6E,8Z,11Z,14Z)+=O(5)); PA(19:2(10Z,13Z)/20:4(6E,8Z,11Z,14Z)-OH(5S)); PA(19:2(10Z,13Z)/20:4(6Z,8E,10E,14Z)-2OH(5S,12R)); PA(19:2(10Z,13Z)/20:4(7E,9E,11Z,13E)-3OH(5S,6R,15S)); PA(19:2(10Z,13Z)/20:4(8Z,11Z,14Z,17Z)-2OH(5S,6R)); PA(19:2(10Z,13Z)/20:5(5Z,8Z,10E,14Z,17Z)-OH(12)); PA(19:2(10Z,13Z)/20:5(5Z,8Z,11Z,14Z,16E)-OH(18)); PA(19:2(10Z,13Z)/20:5(5Z,8Z,11Z,14Z,16E)-OH(18R)); PA(19:2(10Z,13Z)/20:5(6E,8Z,11Z,14Z,17Z)-OH(5)); PA(19:2(10Z,13Z)/20:5(7Z,9Z,11E,13E,17Z)-3OH(5,6,15)); PA(19:2(10Z,13Z)/22:5(4Z,7Z,10Z,13Z,19Z)-O(16,17)); PA(19:2(10Z,13Z)/22:6(4Z,7Z,10Z,12E,16Z,19Z)-OH(14)); PA(19:2(10Z,13Z)/22:6(4Z,7Z,10Z,13E,15E,19Z)-OH(17)); PA(19:2(10Z,13Z)/22:6(4Z,7Z,11E,13Z,15E,19Z)-2OH(10S,17)); PA(19:2(10Z,13Z)/22:6(4Z,8Z,10Z,13Z,16Z,19Z)-OH(7)); PA(19:2(10Z,13Z)/22:6(5Z,7Z,10Z,13Z,16Z,19Z)-OH(4)); PA(19:2(10Z,13Z)/22:6(5Z,8E,10Z,13Z,15E,19Z)-2OH(7S, 17S)); PA(19:2(10Z,13Z)/5-iso PGF2VI); PA(19:2(10Z,13Z)/6 keto-PGF1alpha); PA(19:2(10Z,13Z)/LTE4); PA(19:2(10Z,13Z)/PGD1); PA(19:2(10Z,13Z)/PGD2); PA(19:2(10Z,13Z)/PGE1); PA(19:2(10Z,13Z)/PGE2); PA(19:2(10Z,13Z)/PGF1alpha); PA(19:2(10Z,13Z)/PGF2alpha); PA(19:2(10Z,13Z)/PGJ2); PA(19:2(10Z,13Z)/TXB2); PA(20:0/10:0); PA(20:0/12:0); PA(20:0/13:0); PA(20:0/14:0); PA(20:0/14:1(9Z)); PA(20:0/15:0); PA(20:0/16:0); PA(20:0/16:1(9Z)); PA(20:0/17:0); PA(20:0/18:0); PA(20:0/18:1(11Z)); PA(20:0/18:1(12Z)-2OH(9,10)); PA(20:0/18:1(12Z)-O(9S,10R)); PA(20:0/18:1(9Z)); PA(20:0/18:1(9Z)-O(12,13)); PA(20:0/18:2(10E,12Z)+=O(9)); PA(20:0/18:2(9Z,11E)+=O(13)); PA(20:0/18:2(9Z,12Z)); PA(20:0/18:3(10,12,15)-OH(9)); PA(20:0/18:3(6Z,9Z,12Z)); PA(20:0/18:3(9,11,15)-OH(13)); PA(20:0/18:3(9Z,12Z,15Z)); PA(20:0/18:4(6Z,9Z,12Z,15Z)); PA(20:0/19:0); PA(20:0/20:0); PA(20:0/20:1(11Z)); PA(20:0/20:2(11Z,14Z)); PA(20:0/20:3(5Z,11Z,14Z)-O(8,9)); PA(20:0/20:3(5Z,8Z,11Z)); PA(20:0/20:3(5Z,8Z,11Z)-O(14R,15S)); PA(20:0/20:3(5Z,8Z,14Z)-O(11S,12R)); PA(20:0/20:3(6,8,11)-OH(5)); PA(20:0/20:3(8Z,11Z,14Z)); PA(20:0/20:3(8Z,11Z,14Z)-2OH(5,6)); PA(20:0/20:3(8Z,11Z,14Z)-O(5,6)); PA(20:0/20:4(5E,8Z,12Z,14Z)-OH(11R)); PA(20:0/20:4(5Z,7E,11Z,14Z)-OH(9)); PA(20:0/20:4(5Z,8Z,10E,14Z)-OH(12S)); PA(20:0/20:4(5Z,8Z,11Z,13E)+=O(15)); PA(20:0/20:4(5Z,8Z,11Z,13E)-OH(15S)); PA(20:0/20:4(5Z,8Z,11Z,14Z)); PA(20:0/20:4(5Z,8Z,11Z,14Z)-OH(16R)); PA(20:0/20:4(5Z,8Z,11Z,14Z)-OH(17)); PA(20:0/20:4(5Z,8Z,11Z,14Z)-OH(18R)); PA(20:0/20:4(5Z,8Z,11Z,14Z)-OH(19S)); PA(20:0/20:4(5Z,8Z,11Z,14Z)-OH(20)); PA(20:0/20:4(6E,8Z,11Z,13E)-2OH(5S,15S)); PA(20:0/20:4(6E,8Z,11Z,14Z)+=O(5)); PA(20:0/20:4(6E,8Z,11Z,14Z)-OH(5S)); PA(20:0/20:4(6Z,8E,10E,14Z)-2OH(5S,12R)); PA(20:0/20:4(7E,9E,11Z,13E)-3OH(5S,6R,15S)); PA(20:0/20:4(8Z,11Z,14Z,17Z)); PA(20:0/20:4(8Z,11Z,14Z,17Z)-2OH(5S,6R)); PA(20:0/20:5(5Z,8Z,10E,14Z,17Z)-OH(12)); PA(20:0/20:5(5Z,8Z,11Z,14Z,16E)-OH(18)); PA(20:0/20:5(5Z,8Z,11Z,14Z,16E)-OH(18R)); PA(20:0/20:5(5Z,8Z,11Z,14Z,17Z)); PA(20:0/20:5(6E,8Z,11Z,14Z,17Z)-OH(5)); PA(20:0/20:5(7Z,9Z,11E,13E,17Z)-3OH(5,6,15)); PA(20:0/21:0); PA(20:0/22:0); PA(20:0/22:1(13Z)); PA(20:0/22:2(13Z,16Z)); PA(20:0/22:4(7Z,10Z,13Z,16Z)); PA(20:0/22:5(4Z,7Z,10Z,13Z,16Z)); PA(20:0/22:5(4Z,7Z,10Z,13Z,19Z)-O(16,17)); PA(20:0/22:5(7Z,10Z,13Z,16Z,19Z)); PA(20:0/22:6(4Z,7Z,10Z,12E,16Z,19Z)-OH(14)); PA(20:0/22:6(4Z,7Z,10Z,13E,15E,19Z)-OH(17)); PA(20:0/22:6(4Z,7Z,10Z,13Z,16Z,19Z)); PA(20:0/22:6(4Z,7Z,11E,13Z,15E,19Z)-2OH(10S,17)); PA(20:0/22:6(4Z,8Z,10Z,13Z,16Z,19Z)-OH(7)); PA(20:0/22:6(5Z,7Z,10Z,13Z,16Z,19Z)-OH(4)); PA(20:0/22:6(5Z,8E,10Z,13Z,15E,19Z)-2OH(7S, 17S)); PA(20:0/24:0); PA(20:0/24:1(15Z)); PA(20:0/5-iso PGF2VI); PA(20:0/6 keto-PGF1alpha); PA(20:0/8:0); PA(20:0/a-13:0); PA(20:0/a-15:0); PA(20:0/a-17:0); PA(20:0/a-21:0); PA(20:0/a-25:0); PA(20:0/i-12:0); PA(20:0/i-13:0); PA(20:0/i-14:0); PA(20:0/i-15:0); PA(20:0/i-16:0); PA(20:0/i-17:0); PA(20:0/i-18:0); PA(20:0/i-19:0); PA(20:0/i-20:0); PA(20:0/i-21:0); PA(20:0/i-22:0); PA(20:0/i-24:0); PA(20:0/LTE4); PA(20:0/PGD1); PA(20:0/PGD2); PA(20:0/PGE1); PA(20:0/PGE2); PA(20:0/PGF1alpha); PA(20:0/PGF2alpha); PA(20:0/PGJ2); PA(20:0/TXB2); PA(20:1(11Z)/14:0); PA(20:1(11Z)/14:1(9Z)); PA(20:1(11Z)/15:0); PA(20:1(11Z)/16:0); PA(20:1(11Z)/16:1(9Z)); PA(20:1(11Z)/18:0); PA(20:1(11Z)/18:1(11Z)); PA(20:1(11Z)/18:1(12Z)-2OH(9,10)); PA(20:1(11Z)/18:1(12Z)-O(9S,10R)); PA(20:1(11Z)/18:1(9Z)); PA(20:1(11Z)/18:1(9Z)-O(12,13)); PA(20:1(11Z)/18:2(10E,12Z)+=O(9)); PA(20:1(11Z)/18:2(9Z,11E)+=O(13)); PA(20:1(11Z)/18:2(9Z,12Z)); PA(20:1(11Z)/18:3(10,12,15)-OH(9)); PA(20:1(11Z)/18:3(6Z,9Z,12Z)); PA(20:1(11Z)/18:3(9,11,15)-OH(13)); PA(20:1(11Z)/18:3(9Z,12Z,15Z)); PA(20:1(11Z)/18:4(6Z,9Z,12Z,15Z)); PA(20:1(11Z)/20:0); PA(20:1(11Z)/20:1(11Z)); PA(20:1(11Z)/20:2(11Z,14Z)); PA(20:1(11Z)/20:3(5Z,11Z,14Z)-O(8,9)); PA(20:1(11Z)/20:3(5Z,8Z,11Z)); PA(20:1(11Z)/20:3(5Z,8Z,11Z)-O(14R,15S)); PA(20:1(11Z)/20:3(5Z,8Z,14Z)-O(11S,12R)); PA(20:1(11Z)/20:3(6,8,11)-OH(5)); PA(20:1(11Z)/20:3(8Z,11Z,14Z)); PA(20:1(11Z)/20:3(8Z,11Z,14Z)-2OH(5,6)); PA(20:1(11Z)/20:3(8Z,11Z,14Z)-O(5,6)); PA(20:1(11Z)/20:4(5E,8Z,12Z,14Z)-OH(11R)); PA(20:1(11Z)/20:4(5Z,7E,11Z,14Z)-OH(9)); PA(20:1(11Z)/20:4(5Z,8Z,10E,14Z)-OH(12S)); PA(20:1(11Z)/20:4(5Z,8Z,11Z,13E)+=O(15)); PA(20:1(11Z)/20:4(5Z,8Z,11Z,13E)-OH(15S)); PA(20:1(11Z)/20:4(5Z,8Z,11Z,14Z)); PA(20:1(11Z)/20:4(5Z,8Z,11Z,14Z)-OH(16R)); PA(20:1(11Z)/20:4(5Z,8Z,11Z,14Z)-OH(17)); PA(20:1(11Z)/20:4(5Z,8Z,11Z,14Z)-OH(18R)); PA(20:1(11Z)/20:4(5Z,8Z,11Z,14Z)-OH(19S)); PA(20:1(11Z)/20:4(5Z,8Z,11Z,14Z)-OH(20)); PA(20:1(11Z)/20:4(6E,8Z,11Z,13E)-2OH(5S,15S)); PA(20:1(11Z)/20:4(6E,8Z,11Z,14Z)+=O(5)); PA(20:1(11Z)/20:4(6E,8Z,11Z,14Z)-OH(5S)); PA(20:1(11Z)/20:4(6Z,8E,10E,14Z)-2OH(5S,12R)); PA(20:1(11Z)/20:4(7E,9E,11Z,13E)-3OH(5S,6R,15S)); PA(20:1(11Z)/20:4(8Z,11Z,14Z,17Z)); PA(20:1(11Z)/20:4(8Z,11Z,14Z,17Z)-2OH(5S,6R)); PA(20:1(11Z)/20:5(5Z,8Z,10E,14Z,17Z)-OH(12)); PA(20:1(11Z)/20:5(5Z,8Z,11Z,14Z,16E)-OH(18)); PA(20:1(11Z)/20:5(5Z,8Z,11Z,14Z,16E)-OH(18R)); PA(20:1(11Z)/20:5(5Z,8Z,11Z,14Z,17Z)); PA(20:1(11Z)/20:5(6E,8Z,11Z,14Z,17Z)-OH(5)); PA(20:1(11Z)/20:5(7Z,9Z,11E,13E,17Z)-3OH(5,6,15)); PA(20:1(11Z)/22:0); PA(20:1(11Z)/22:1(13Z)); PA(20:1(11Z)/22:2(13Z,16Z)); PA(20:1(11Z)/22:4(7Z,10Z,13Z,16Z)); PA(20:1(11Z)/22:5(4Z,7Z,10Z,13Z,16Z)); PA(20:1(11Z)/22:5(4Z,7Z,10Z,13Z,19Z)-O(16,17)); PA(20:1(11Z)/22:5(7Z,10Z,13Z,16Z,19Z)); PA(20:1(11Z)/22:6(4Z,7Z,10Z,12E,16Z,19Z)-OH(14)); PA(20:1(11Z)/22:6(4Z,7Z,10Z,13E,15E,19Z)-OH(17)); PA(20:1(11Z)/22:6(4Z,7Z,10Z,13Z,16Z,19Z)); PA(20:1(11Z)/22:6(4Z,7Z,11E,13Z,15E,19Z)-2OH(10S,17)); PA(20:1(11Z)/22:6(4Z,8Z,10Z,13Z,16Z,19Z)-OH(7)); PA(20:1(11Z)/22:6(5Z,7Z,10Z,13Z,16Z,19Z)-OH(4)); PA(20:1(11Z)/22:6(5Z,8E,10Z,13Z,15E,19Z)-2OH(7S, 17S)); PA(20:1(11Z)/24:0); PA(20:1(11Z)/24:1(15Z)); PA(20:1(11Z)/5-iso PGF2VI); PA(20:1(11Z)/6 keto-PGF1alpha); PA(20:1(11Z)/LTE4); PA(20:1(11Z)/PGD1); PA(20:1(11Z)/PGD2); PA(20:1(11Z)/PGE1); PA(20:1(11Z)/PGE2); PA(20:1(11Z)/PGF1alpha); PA(20:1(11Z)/PGF2alpha); PA(20:1(11Z)/PGJ2); PA(20:1(11Z)/TXB2); PA(20:2(11Z,14Z)/14:0); PA(20:2(11Z,14Z)/14:1(9Z)); PA(20:2(11Z,14Z)/15:0); PA(20:2(11Z,14Z)/16:0); PA(20:2(11Z,14Z)/16:1(9Z)); PA(20:2(11Z,14Z)/18:0); PA(20:2(11Z,14Z)/18:1(11Z)); PA(20:2(11Z,14Z)/18:1(12Z)-2OH(9,10)); PA(20:2(11Z,14Z)/18:1(12Z)-O(9S,10R)); PA(20:2(11Z,14Z)/18:1(9Z)); PA(20:2(11Z,14Z)/18:1(9Z)-O(12,13)); PA(20:2(11Z,14Z)/18:2(10E,12Z)+=O(9)); PA(20:2(11Z,14Z)/18:2(9Z,11E)+=O(13)); PA(20:2(11Z,14Z)/18:2(9Z,12Z)); PA(20:2(11Z,14Z)/18:3(10,12,15)-OH(9)); PA(20:2(11Z,14Z)/18:3(6Z,9Z,12Z)); PA(20:2(11Z,14Z)/18:3(9,11,15)-OH(13)); PA(20:2(11Z,14Z)/18:3(9Z,12Z,15Z)); PA(20:2(11Z,14Z)/18:4(6Z,9Z,12Z,15Z)); PA(20:2(11Z,14Z)/20:0); PA(20:2(11Z,14Z)/20:1(11Z)); PA(20:2(11Z,14Z)/20:2(11Z,14Z)); PA(20:2(11Z,14Z)/20:3(5Z,11Z,14Z)-O(8,9)); PA(20:2(11Z,14Z)/20:3(5Z,8Z,11Z)); PA(20:2(11Z,14Z)/20:3(5Z,8Z,11Z)-O(14R,15S)); PA(20:2(11Z,14Z)/20:3(5Z,8Z,14Z)-O(11S,12R)); PA(20:2(11Z,14Z)/20:3(6,8,11)-OH(5)); PA(20:2(11Z,14Z)/20:3(8Z,11Z,14Z)); PA(20:2(11Z,14Z)/20:3(8Z,11Z,14Z)-2OH(5,6)); PA(20:2(11Z,14Z)/20:3(8Z,11Z,14Z)-O(5,6)); PA(20:2(11Z,14Z)/20:4(5E,8Z,12Z,14Z)-OH(11R)); PA(20:2(11Z,14Z)/20:4(5Z,7E,11Z,14Z)-OH(9)); PA(20:2(11Z,14Z)/20:4(5Z,8Z,10E,14Z)-OH(12S)); PA(20:2(11Z,14Z)/20:4(5Z,8Z,11Z,13E)+=O(15)); PA(20:2(11Z,14Z)/20:4(5Z,8Z,11Z,13E)-OH(15S)); PA(20:2(11Z,14Z)/20:4(5Z,8Z,11Z,14Z)); PA(20:2(11Z,14Z)/20:4(5Z,8Z,11Z,14Z)-OH(16R)); PA(20:2(11Z,14Z)/20:4(5Z,8Z,11Z,14Z)-OH(17)); PA(20:2(11Z,14Z)/20:4(5Z,8Z,11Z,14Z)-OH(18R)); PA(20:2(11Z,14Z)/20:4(5Z,8Z,11Z,14Z)-OH(19S)); PA(20:2(11Z,14Z)/20:4(5Z,8Z,11Z,14Z)-OH(20)); PA(20:2(11Z,14Z)/20:4(6E,8Z,11Z,13E)-2OH(5S,15S)); PA(20:2(11Z,14Z)/20:4(6E,8Z,11Z,14Z)+=O(5)); PA(20:2(11Z,14Z)/20:4(6E,8Z,11Z,14Z)-OH(5S)); PA(20:2(11Z,14Z)/20:4(6Z,8E,10E,14Z)-2OH(5S,12R)); PA(20:2(11Z,14Z)/20:4(7E,9E,11Z,13E)-3OH(5S,6R,15S)); PA(20:2(11Z,14Z)/20:4(8Z,11Z,14Z,17Z)); PA(20:2(11Z,14Z)/20:4(8Z,11Z,14Z,17Z)-2OH(5S,6R)); PA(20:2(11Z,14Z)/20:5(5Z,8Z,10E,14Z,17Z)-OH(12)); PA(20:2(11Z,14Z)/20:5(5Z,8Z,11Z,14Z,16E)-OH(18)); PA(20:2(11Z,14Z)/20:5(5Z,8Z,11Z,14Z,16E)-OH(18R)); PA(20:2(11Z,14Z)/20:5(5Z,8Z,11Z,14Z,17Z)); PA(20:2(11Z,14Z)/20:5(6E,8Z,11Z,14Z,17Z)-OH(5)); PA(20:2(11Z,14Z)/20:5(7Z,9Z,11E,13E,17Z)-3OH(5,6,15)); PA(20:2(11Z,14Z)/22:0); PA(20:2(11Z,14Z)/22:1(13Z)); PA(20:2(11Z,14Z)/22:2(13Z,16Z)); PA(20:2(11Z,14Z)/22:4(7Z,10Z,13Z,16Z)); PA(20:2(11Z,14Z)/22:5(4Z,7Z,10Z,13Z,16Z)); PA(20:2(11Z,14Z)/22:5(4Z,7Z,10Z,13Z,19Z)-O(16,17)); PA(20:2(11Z,14Z)/22:5(7Z,10Z,13Z,16Z,19Z)); PA(20:2(11Z,14Z)/22:6(4Z,7Z,10Z,12E,16Z,19Z)-OH(14)); PA(20:2(11Z,14Z)/22:6(4Z,7Z,10Z,13E,15E,19Z)-OH(17)); PA(20:2(11Z,14Z)/22:6(4Z,7Z,10Z,13Z,16Z,19Z)); PA(20:2(11Z,14Z)/22:6(4Z,7Z,11E,13Z,15E,19Z)-2OH(10S,17)); PA(20:2(11Z,14Z)/22:6(4Z,8Z,10Z,13Z,16Z,19Z)-OH(7)); PA(20:2(11Z,14Z)/22:6(5Z,7Z,10Z,13Z,16Z,19Z)-OH(4)); PA(20:2(11Z,14Z)/22:6(5Z,8E,10Z,13Z,15E,19Z)-2OH(7S, 17S)); PA(20:2(11Z,14Z)/24:0); PA(20:2(11Z,14Z)/24:1(15Z)); PA(20:2(11Z,14Z)/5-iso PGF2VI); PA(20:2(11Z,14Z)/6 keto-PGF1alpha); PA(20:2(11Z,14Z)/LTE4); PA(20:2(11Z,14Z)/PGD1); PA(20:2(11Z,14Z)/PGD2); PA(20:2(11Z,14Z)/PGE1); PA(20:2(11Z,14Z)/PGE2); PA(20:2(11Z,14Z)/PGF1alpha); PA(20:2(11Z,14Z)/PGF2alpha); PA(20:2(11Z,14Z)/PGJ2); PA(20:2(11Z,14Z)/TXB2); PA(20:3(5Z,11Z,14Z)-O(8,9)/10:0); PA(20:3(5Z,11Z,14Z)-O(8,9)/12:0); PA(20:3(5Z,11Z,14Z)-O(8,9)/13:0); PA(20:3(5Z,11Z,14Z)-O(8,9)/14:0); PA(20:3(5Z,11Z,14Z)-O(8,9)/14:1(9Z)); PA(20:3(5Z,11Z,14Z)-O(8,9)/15:0); PA(20:3(5Z,11Z,14Z)-O(8,9)/16:0); PA(20:3(5Z,11Z,14Z)-O(8,9)/16:1(9Z)); PA(20:3(5Z,11Z,14Z)-O(8,9)/17:0); PA(20:3(5Z,11Z,14Z)-O(8,9)/18:0); PA(20:3(5Z,11Z,14Z)-O(8,9)/18:1(11Z)); PA(20:3(5Z,11Z,14Z)-O(8,9)/18:1(9Z)); PA(20:3(5Z,11Z,14Z)-O(8,9)/18:2(9Z,11Z)); PA(20:3(5Z,11Z,14Z)-O(8,9)/18:2(9Z,12Z)); PA(20:3(5Z,11Z,14Z)-O(8,9)/18:3(6Z,9Z,12Z)); PA(20:3(5Z,11Z,14Z)-O(8,9)/18:3(9Z,12Z,15Z)); PA(20:3(5Z,11Z,14Z)-O(8,9)/18:4(6Z,9Z,12Z,15Z)); PA(20:3(5Z,11Z,14Z)-O(8,9)/19:0); PA(20:3(5Z,11Z,14Z)-O(8,9)/19:2(10Z,13Z)); PA(20:3(5Z,11Z,14Z)-O(8,9)/20:0); PA(20:3(5Z,11Z,14Z)-O(8,9)/20:1(11Z)); PA(20:3(5Z,11Z,14Z)-O(8,9)/20:2(11Z,14Z)); PA(20:3(5Z,11Z,14Z)-O(8,9)/20:3(5Z,8Z,11Z)); PA(20:3(5Z,11Z,14Z)-O(8,9)/20:3(8Z,11Z,14Z)); PA(20:3(5Z,11Z,14Z)-O(8,9)/20:4(5Z,8Z,11Z,14Z)); PA(20:3(5Z,11Z,14Z)-O(8,9)/20:4(8Z,11Z,14Z,17Z)); PA(20:3(5Z,11Z,14Z)-O(8,9)/20:5(5Z,8Z,11Z,14Z,17Z)); PA(20:3(5Z,11Z,14Z)-O(8,9)/21:0); PA(20:3(5Z,11Z,14Z)-O(8,9)/22:0); PA(20:3(5Z,11Z,14Z)-O(8,9)/22:1(13Z)); PA(20:3(5Z,11Z,14Z)-O(8,9)/22:2(13Z,16Z)); PA(20:3(5Z,11Z,14Z)-O(8,9)/22:4(7Z,10Z,13Z,16Z)); PA(20:3(5Z,11Z,14Z)-O(8,9)/22:5(4Z,7Z,10Z,13Z,16Z)); PA(20:3(5Z,11Z,14Z)-O(8,9)/22:5(7Z,10Z,13Z,16Z,19Z)); PA(20:3(5Z,11Z,14Z)-O(8,9)/22:6(4Z,7Z,10Z,13Z,16Z,19Z)); PA(20:3(5Z,11Z,14Z)-O(8,9)/24:0); PA(20:3(5Z,11Z,14Z)-O(8,9)/24:1(15Z)); PA(20:3(5Z,11Z,14Z)-O(8,9)/2:0); PA(20:3(5Z,11Z,14Z)-O(8,9)/8:0); PA(20:3(5Z,11Z,14Z)-O(8,9)/a-13:0); PA(20:3(5Z,11Z,14Z)-O(8,9)/a-15:0); PA(20:3(5Z,11Z,14Z)-O(8,9)/a-17:0); PA(20:3(5Z,11Z,14Z)-O(8,9)/a-21:0); PA(20:3(5Z,11Z,14Z)-O(8,9)/a-25:0); PA(20:3(5Z,11Z,14Z)-O(8,9)/i-12:0); PA(20:3(5Z,11Z,14Z)-O(8,9)/i-13:0); PA(20:3(5Z,11Z,14Z)-O(8,9)/i-14:0); PA(20:3(5Z,11Z,14Z)-O(8,9)/i-15:0); PA(20:3(5Z,11Z,14Z)-O(8,9)/i-16:0); PA(20:3(5Z,11Z,14Z)-O(8,9)/i-17:0); PA(20:3(5Z,11Z,14Z)-O(8,9)/i-18:0); PA(20:3(5Z,11Z,14Z)-O(8,9)/i-19:0); PA(20:3(5Z,11Z,14Z)-O(8,9)/i-20:0); PA(20:3(5Z,11Z,14Z)-O(8,9)/i-21:0); PA(20:3(5Z,11Z,14Z)-O(8,9)/i-22:0); PA(20:3(5Z,11Z,14Z)-O(8,9)/i-24:0); PA(20:3(5Z,11Z,14Z)-O(8,9)/P-16:0); PA(20:3(5Z,8Z,11Z)-O(14R,15S)/10:0); PA(20:3(5Z,8Z,11Z)-O(14R,15S)/12:0); PA(20:3(5Z,8Z,11Z)-O(14R,15S)/13:0); PA(20:3(5Z,8Z,11Z)-O(14R,15S)/14:0); PA(20:3(5Z,8Z,11Z)-O(14R,15S)/14:1(9Z)); PA(20:3(5Z,8Z,11Z)-O(14R,15S)/15:0); PA(20:3(5Z,8Z,11Z)-O(14R,15S)/16:0); PA(20:3(5Z,8Z,11Z)-O(14R,15S)/16:1(9Z)); PA(20:3(5Z,8Z,11Z)-O(14R,15S)/17:0); PA(20:3(5Z,8Z,11Z)-O(14R,15S)/18:0); PA(20:3(5Z,8Z,11Z)-O(14R,15S)/18:1(11Z)); PA(20:3(5Z,8Z,11Z)-O(14R,15S)/18:1(9Z)); PA(20:3(5Z,8Z,11Z)-O(14R,15S)/18:2(9Z,11Z)); PA(20:3(5Z,8Z,11Z)-O(14R,15S)/18:2(9Z,12Z)); PA(20:3(5Z,8Z,11Z)-O(14R,15S)/18:3(6Z,9Z,12Z)); PA(20:3(5Z,8Z,11Z)-O(14R,15S)/18:3(9Z,12Z,15Z)); PA(20:3(5Z,8Z,11Z)-O(14R,15S)/18:4(6Z,9Z,12Z,15Z)); PA(20:3(5Z,8Z,11Z)-O(14R,15S)/19:0); PA(20:3(5Z,8Z,11Z)-O(14R,15S)/19:2(10Z,13Z)); PA(20:3(5Z,8Z,11Z)-O(14R,15S)/20:0); PA(20:3(5Z,8Z,11Z)-O(14R,15S)/20:1(11Z)); PA(20:3(5Z,8Z,11Z)-O(14R,15S)/20:2(11Z,14Z)); PA(20:3(5Z,8Z,11Z)-O(14R,15S)/20:3(5Z,8Z,11Z)); PA(20:3(5Z,8Z,11Z)-O(14R,15S)/20:3(8Z,11Z,14Z)); PA(20:3(5Z,8Z,11Z)-O(14R,15S)/20:4(5Z,8Z,11Z,14Z)); PA(20:3(5Z,8Z,11Z)-O(14R,15S)/20:4(8Z,11Z,14Z,17Z)); PA(20:3(5Z,8Z,11Z)-O(14R,15S)/20:5(5Z,8Z,11Z,14Z,17Z)); PA(20:3(5Z,8Z,11Z)-O(14R,15S)/21:0); PA(20:3(5Z,8Z,11Z)-O(14R,15S)/22:0); PA(20:3(5Z,8Z,11Z)-O(14R,15S)/22:1(13Z)); PA(20:3(5Z,8Z,11Z)-O(14R,15S)/22:2(13Z,16Z)); PA(20:3(5Z,8Z,11Z)-O(14R,15S)/22:4(7Z,10Z,13Z,16Z)); PA(20:3(5Z,8Z,11Z)-O(14R,15S)/22:5(4Z,7Z,10Z,13Z,16Z))

Protein: Acylglycerol kinase, mitochondrial (gene AGK, UniProt Q53H12, HMDBP08704, locus 7q34); also called HsMuLK, MuLK, Multi-substrate lipid kinase, Multiple substrate lipid kinase, hAGK (part 5 of 13)